Sphingolipid metabolism in Gardnerella vaginalis 75712
Subsystem of 698951.3 (emmamglass/Gardnerella_Pangenome), a genome-scale metabolic model of Gardnerella vaginalis 75712. It holds 3 reactions and 7 genes.
The model file names no subsystems; reactions are grouped by the subsystem or pathway that their identifiers have in BiGG, VMH, KEGG or MetaCyc, so a group may be only a fragment of its pathway.
The model names genes by KEGG entries, such as vir:X953_15095. These are probably homologs, not this organism's own genes.

reaction | equation | compartment | EC | gene rule | PMID
rxn06798_c: Sulfatide sulfohydrolase | Sulfatide + H2O <=> Cerebroside + Sulfate + H+ | cytosol | 3.1.6.1, 3.1.6.8 | vir:X953_15095 | -
rxn15443_c: Acylneuraminyl hydrolase | 5-acetamido-3,5-dideoxy-D-glycero-beta-D-galacto-non-2-ulopyranosonate + Cerebroside <=> GM4 + H2O | cytosol | 3.2.1.18 | gvh:HMPREF9231_0063 or gvg:HMPREF0421_20186 | -
rxn15402_c: R06099 | LacCer + H2O <=> alpha-D-Galactose + Glucocerebroside | cytosol | 3.2.1.23 | alus:STSP2_02529 or gvh:HMPREF9231_1385 or tit:Thit_0052 or bbp:BBPR_0482 | -